Methanogenesis in an organism or community that the file does not name
Subsystem of M. barkeri iAF692 (zakandrewking/Theseus), a genome-scale metabolic model of an organism or community that the file does not name. It holds 23 reactions and 125 genes.

1. acetate kinase (ACKr), EC 2.7.2.1
   Acetate + ATP <-> Acetyl phosphate + ADP  (cytosol)
   Genes: Mbar_A1820
   Evidence: PMID 9782487

2. phosphotransacetylase (PTAr), EC 2.3.1.8
   Acetyl-CoA + Phosphate <-> Acetyl phosphate + CoA  (cytosol)
   Genes: Mbar_A1821
   Evidence: PMID 9782487

3. ATP synthase (four protons for one ATP) (ATPS4r), EC 3.6.3.14
   ADP [cytosol] + 4 H+ [extraorganism] + Phosphate [cytosol] <-> ATP [cytosol] + 3 H+ [cytosol] + H2O [cytosol]
   Genes: (Mbar_A0384) and (Mbar_A0385) and (Mbar_A0389) and (Mbar_A0391 or Mbar_A0379) and (Mbar_A3102 or Mbar_A0386) and (Mbar_A0390 or Mbar_A0378) and (Mbar_A0387) and (Mbar_A0392) and (Mbar_A3101 or Mbar_A0388)
   Evidence: PMID 12102556

4. carbon monoxide dehydrogenase / acetyl-CoA synthase 2 (CODH2)
   Carbon monoxide + 2 ferredoxin (oxidized) 2[4Fe-4S] + H2O -> CO2 + 2 ferredoxin (reduced) 2[4Fe-4S] + 2 H+  (cytosol)
   Genes: (Mbar_A3526) and (Mbar_A3717 or Mbar_A3525)

5. carbon monoxide dehydrogenase / acetyl-CoA synthase (CODHr), EC 1.2.99.2
   Acetyl-CoA + 2 ferredoxin (oxidized) 2[4Fe-4S] + H2O + tetrahydrosarcinapterin <-> CO2 + CoA + 2 ferredoxin (reduced) 2[4Fe-4S] + 2 H+ + N5-methyl-tetrahydrosarcinapterin  (cytosol)
   Genes: (Mbar_A0204 or Mbar_A0434) and (Mbar_A0203 or Mbar_A0433) and (Mbar_A3525 or Mbar_A3717) and (Mbar_A0200 or MBd0274) and (MBd3024 and MBd3023 or Mbar_A0432) and (Mbar_A0429 or MBd0275)
   Evidence: PMID 9782487

6. Ech Hydrogenase (ECHH_10), EC 1.6.5.3
   2 ferredoxin (reduced) 2[4Fe-4S] [cytosol] + 3 H+ [cytosol] <-> 2 ferredoxin (oxidized) 2[4Fe-4S] [cytosol] + H+ [extraorganism] + H2 [cytosol]
   Genes: (Mbar_A0151) and (Mbar_A0152) and (Mbar_A0149) and (Mbar_A0147) and (Mbar_A0150) and (Mbar_A0148)
   Evidence: PMID 12102556

7. formylmethanofuran dehydrogenase (b) (FMFD_b_), EC 1.2.99.5
   CO2 + 2 ferredoxin (reduced) 2[4Fe-4S] + H+ + methanofuran b <-> 2 ferredoxin (oxidized) 2[4Fe-4S] + formylmethanofuran b + H2O  (cytosol)
   Genes: (Mbar_A2922) and (Mbar_A1289) and (Mbar_A1288) and (Mbar_A1290) and (Mbar_A1287) and (Mbar_A1291) and (Mbar_A0795 or Mbar_A0931) and (Mbar_A2921) and (Mbar_A1292) and (Mbar_A2923)
   Evidence: PMID 9782487, 8617280, 12102556

8. formylmethanofuran:H4SPT N-formyltransferase (b) (FMFTSPFT_b_), EC 2.3.1.101
   formylmethanofuran b + H+ + tetrahydrosarcinapterin <-> formyltetrahydrosarcinapterin + methanofuran b  (cytosol)
   Genes: Mbar_A0980
   Evidence: PMID 9782487

9. Methenyl-H4SPt cyclohydrolase (MTSPC), EC 3.5.4.27
   formyltetrahydrosarcinapterin + H+ <-> H2O + methenyl-tetrahydrosarcinapterin  (cytosol)
   Genes: Mbar_A2233
   Evidence: PMID 9782487

10. coenzyme F420-dependent N(5) N(10)-methenyltetrahydrosarcinapterin dehydrogenase (F4MTSPD), EC 1.5.99.9
   coenzyme ferredoxin 420-2 (reduced) + methenyl-tetrahydrosarcinapterin <-> coenzyme ferredoxin 420-2 (oxidized) + H+ + N5,N10-methylene-5,6,7,8-tetrahydromethanopterin  (cytosol)
   Genes: Mbar_A1095
   Evidence: PMID 9782487

11. coenzyme F420-dependent N(5) N(10)-methenyltetrahydrosarcinapterin reductase (F4MTSPR), EC 1.5.99.11
   coenzyme ferredoxin 420-2 (reduced) + N5,N10-methylene-5,6,7,8-tetrahydromethanopterin <-> coenzyme ferredoxin 420-2 (oxidized) + N5-methyl-tetrahydrosarcinapterin  (cytosol)
   Genes: Mbar_A0254
   Evidence: PMID 9782487

12. F420 dependent NADP reductase (F4NPR)
   coenzyme ferredoxin 420-2 (oxidized) + H+ + NADPH <-> coenzyme ferredoxin 420-2 (reduced) + NADP+  (cytosol)
   Genes: Mbar_A0647
   Evidence: PMID 9325428

13. F420 Deydrogenase (F4D)
   coenzyme ferredoxin 420-2 (reduced) [cytosol] + 1.8 H+ [cytosol] + methanophenazine (oxidized) [cytosol] -> coenzyme ferredoxin 420-2 (oxidized) [cytosol] + 1.8 H+ [extraorganism] + methanophenazine (reduced) [cytosol]
   Genes: (Mbar_A3403) and (Mbar_A3406 and Mbar_A3405) and (Mbar_A3408) and (Mbar_A3404) and (Mbar_A3412) and (Mbar_A0255) and (Mbar_A3407) and (Mbar_A3411) and (Mbar_A3409) and (Mbar_A3400) and (Mbar_A3402) and (Mbar_A3401) and (Mbar_A3410)
   Evidence: PMID 12102556

14. F420-Reducing Hydrogenase (F4RHi)
   coenzyme ferredoxin 420-2 (oxidized) + H2 -> coenzyme ferredoxin 420-2 (reduced)  (cytosol)
   Genes: (Mbar_A0449 or Mbar_A2290) and (Mbar_A0452 or Mbar_A2287) and (Mbar_A2289 or Mbar_A0450) and (Mbar_A0451)
   Evidence: PMID 12102556

15. Heterodisulphide reductase (HDR)
   1.8 H+ [cytosol] + heterodisulfide [cytosol] + methanophenazine (reduced) [cytosol] -> coenzyme b [cytosol] + coenzyme m [cytosol] + 1.8 H+ [extraorganism] + methanophenazine (oxidized) [cytosol]
   Genes: (Mbar_A0639 or Mbar_A1954) and (Mbar_A1599) and (Mbar_A1952) and (Mbar_A0640) and (Mbar_A1598)
   Evidence: PMID 12102556

16. Methyl-coenzyme M reductase (MCR), EC 2.8.4.1
   coenzyme b + methylcoenzyme m -> methane + heterodisulfide  (cytosol)
   Genes: (Mbar_A0894) and (Mbar_A0897) and (Mbar_A0893)

17. Dimethylamine methyltransferase (DMAMT), EC 2.1.1.247, 2.1.1.249
   coenzyme m + dimethylamine -> methylcoenzyme m + Methylamine  (cytosol)
   Genes: (MBd3608 and Mbar_A1506 or MBd1413 and Mbar_A3605) and (Mbar_A1501 or Mbar_A3604) and (Mbar_A0841 or Mbar_A1688)
   Evidence: PMID 9782487, 12102556

18. Methyl-H4SPT: coenzyme M methyltransferase (MTSPCMMT), EC 2.1.1.86
   coenzyme m [cytosol] + N5-methyl-tetrahydrosarcinapterin [cytosol] + 1.7 Sodium [cytosol] <-> tetrahydrosarcinapterin [cytosol] + methylcoenzyme m [cytosol] + 1.7 Sodium [extraorganism]
   Genes: (Mbar_A1257) and (Mbar_A1260) and (Mbar_A1258) and (Mbar_A1259) and (Mbar_A1262) and (Mbar_A1261) and (Mbar_A1255) and (Mbar_A1256)
   Evidence: PMID 9782487, 1447136, 12102556

19. Monomethylamine methyltransferase (MMAMT), EC 2.1.1.247, 2.1.1.248
   coenzyme m + Methylamine -> methylcoenzyme m + Ammonium  (cytosol)
   Genes: (Mbar_A1688 or Mbar_A0841) and (Mbar_A0846 or Mbar_A3633 or Mbar_A0843) and (Mbar_A3634 or Mbar_A0842 or Mbar_A0845) or (MBd4022 or MBd1438 or MBd4025) and (Mbar_A1688 or Mbar_A0841) and (Mbar_A3634 or Mbar_A0842 or Mbar_A0845)
   Evidence: PMID 9782487, 12102556

20. Methanol: coenzyme M methyltransferase (MCMMT), EC 2.1.1.246, 2.1.1.90
   coenzyme m + Methanol -> H2O + methylcoenzyme m  (cytosol)
   Genes: (Mbar_A3639 or Mbar_A1054) and (Mbar_A1064 or Mbar_A0741 or Mbar_A3638) and (Mbar_A1063 or Mbar_A3637 or Mbar_A0740)
   Evidence: PMID 9782487, 12102556

21. Methylthiol: coenzyme M methyltransferase (MTCMMT)
   coenzyme m + Dimethyl sulfide -> Methanethiol + methylcoenzyme m  (cytosol)
   Genes: (Mbar_A3585) and (Mbar_A3584)
   Evidence: PMID 9782487

22. Trimethylamine methyltransferase (TMAMT), EC 2.1.1.247, 2.1.1.250
   coenzyme m + trimethylamine -> dimethylamine + methylcoenzyme m  (cytosol)
   Genes: (Mbar_A1502 and MBd3602) and (Mbar_A3639 or Mbar_A1054) and (Mbar_A1503) or (Mbar_A1502 and MBd3602) and (Mbar_A1688 or Mbar_A0841) and (Mbar_A1503)
   Evidence: PMID 9782487, 12102556

23. F420-noneducing Hydrogenase (F4NH)
   1.8 H+ [cytosol] + H2 [extraorganism] + methanophenazine (oxidized) [cytosol] -> 1.8 H+ [extraorganism] + methanophenazine (reduced) [cytosol]
   Genes: (Mbar_A1846 or Mbar_A1840) and (Mbar_A1839 or Mbar_A1845) and (Mbar_A1841 or Mbar_A1847)
   Evidence: PMID 12102556